Ustilago Maydis Genome-Scale Metabolic Model (iAMB-RWTH-Aachen/Ustilago_maydis-GEM): UMP biosynthesis I
Organism: Mycosarcoma maydis
5 reactions and 4 genes.

1. Carbamoyl-phosphate:L-aspartate carbamoyltransferase (ASPCARBTRANS-RXN), EC 2.1.3.2
   L-aspartate + carbamoyl-phosphate -> H+ + N-carbamoyl-L-aspartate + phosphate  (cytoplasm)
   Genes: um15005

2. (S)-Dihydroorotate amidohydrolase (DIHYDROOROT-RXN), EC 3.5.2.3
   H+ + N-carbamoyl-L-aspartate -> (S)-dihydroorotate + H2O  (cytoplasm)
   Genes: um01521

3. dihydoorotic acid dehydrogenase (quinone8) (RXN0-6491), EC 1.3.5.2
   ubichinone-6 + (S)-dihydroorotate -> ubiquinol-6 + orotate  (cytoplasm)

4. Orotidine-5'-phosphate:pyrophosphate phosphoribosyltransferase (OROPRIBTRANS-RXN), EC 2.4.2.10
   5-phospho-alpha-D-ribose 1-diphosphate + orotate -> orotidine 5'-phosphate + diphosphate  (cytoplasm)
   Genes: um05126

5. Orotidine-5'-phosphate carboxy-lyase (OROTPDECARB-RXN), EC 4.1.1.23
   H+ + orotidine 5'-phosphate -> CO2 + UMP  (cytoplasm)
   Genes: um04214